output_orthofinder_from_HS (PaulineGHG/aucomana): guanosine ribonucleotides de novo biosynthesis
Organism: an organism or community that the file does not name
4 reactions and 4 genes.

- GDP + ATP -> ADP + GTP in the cytosol. nucleoside diphosphate kinase, encoded by ECIAI1_2570.
- NAD+ + IMP + H2O <-> XMP + NADH + H+ in the cytosol. inosine-5'-monophosphate dehydrogenase, encoded by ECIAI1_2560.
- L-glutamine + XMP + H2O + ATP -> 2 H+ + L-glutamate + GMP + diphosphate + AMP in the cytosol. GMP synthase (glutamine-hydrolyzing), encoded by ECIAI1_2559.
- ATP + GMP <-> ADP + GDP in the cytosol. guanylate kinase, encoded by ECIAI1_3820.

Genes: ECIAI1_2570, ECIAI1_2559, ECIAI1_3820, ECIAI1_2560